Starch and sucrose metabolism in Streptococcus pneumoniae MLV 016
Subsystem of AGORA2 Streptococcus pneumoniae MLV 016, a genome-scale metabolic model of Streptococcus pneumoniae MLV 016, version 2.01. It holds 20 reactions and 8 genes.

- Maltose + maltotriose → D-glucose + Maltotetraose in the cytosol. Amylomaltase (maltotriose) (EC 2.4.1.25), encoded by SPMLV016_RS14225.
- H2O + alpha-Methyl-D-glucoside ⇌ D-glucose + methanol in the cytosol. beta-glucosidase (methyl-alpha-D-glucoside) (EC 3.2.1.21), encoded by SPMLV016_RS13500 or SPMLV016_RS10835.
- H2O + beta-Methylglucoside ⇌ D-glucose + methanol in the cytosol. beta-glucosidase (EC 3.2.1.21), encoded by SPMLV016_RS13500 or SPMLV016_RS10835.
- Maltose + Maltotetraose → D-glucose + maltopentaose in the cytosol. Amylomaltase (maltotetraose) (EC 2.4.1.25), encoded by SPMLV016_RS14225.
- Maltose + maltopentaose → D-glucose + Maltohexaose in the cytosol. Amylomaltase (maltopentaose) (EC 2.4.1.25), encoded by SPMLV016_RS14225.
- Maltose + Maltohexaose → D-glucose + maltoheptaose in the cytosol. Amylomaltase (maltohexaose) (EC 2.4.1.25), encoded by SPMLV016_RS14225.
- maltoheptaose + phosphate ⇌ D-Glucose 1-phosphate + Maltohexaose in the cytosol. Maltodextrin phosphorylase (maltoheptaose) (EC 2.4.1.1), encoded by SPMLV016_RS14220.
- maltopentaose + phosphate ⇌ D-Glucose 1-phosphate + Maltotetraose in the cytosol. Maltodextrin phosphorylase (maltopentaose) (EC 2.4.1.1), encoded by SPMLV016_RS14220.
- Maltohexaose + phosphate ⇌ D-Glucose 1-phosphate + maltopentaose in the cytosol. Maltodextrin phosphorylase (maltohexaose) (EC 2.4.1.1), encoded by SPMLV016_RS14220.
- glycogen, structure 2 (glycogenin-1,6-{7[1,4-Glc], 4[1,4-Glc]}) + 8 H2O → 8 D-glucose + glycogen, structure 4 (glycogenin-1,6-{2[1,4-Glc], [1,4-Glc]}) in the extracellular space. Alpha-Amylase, Extracellular (Glygn2 -> Glygn4), no gene assigned.
- glycogen, structure 4 (glycogenin-1,6-{2[1,4-Glc], [1,4-Glc]}) + H2O → D-glucose + glycogen, structure 5 (glycogenin-2[1,4-Glc]) in the extracellular space. Oligo-1, 6-Glucosidase (Glygn4 -> Glygn5), Extracellular, no gene assigned.
- glycogen, structure 5 (glycogenin-2[1,4-Glc]) + H2O → Tyr-194 of apo-glycogenin protein (primer for glycogen synthesis) + Maltose in the extracellular space. Glucoamylase, Extracellular (Glygn5 -> Malt), no gene assigned.
- cellobiose + H2O → 2 D-glucose in the cytosol. 1,4-beta-D-Glucan glucohydrolase (EC 3.2.1.21), encoded by SPMLV016_RS13500 or SPMLV016_RS10835.
- H2O + Sucrose 6-phosphate → D-Fructose + D-Glucose 6-phosphate in the cytosol. beta-fructofuranosidase (EC 3.2.1.26), no gene assigned.
- ADP alpha-D-glucoside(2-) → ADP + Glycogen + H+ in the cytosol. glycogen synthase (ADPGlc) (EC 2.4.1.21), encoded by SPMLV016_RS10170.
- Glycogen + phosphate → D-Glucose 1-phosphate in the cytosol. glycogen phosphorylase, encoded by SPMLV016_RS14220.
- H2O + Maltose → 2 D-glucose in the cytosol. Alpha-Glucosidase (EC 3.2.1.20), encoded by SPMLV016_RS12480.
- H2O + Maltose 6-phosphate → D-Glucose 6-phosphate + D-glucose in the cytosol. maltose-6-phosphate hydrolase (EC 3.2.1.122), no gene assigned.
- Acetyl-CoA + Maltose ⇌ Acetyl-maltose + CoA in the cytosol. maltose O-acetyltransferase (EC 2.3.1.79), encoded by SPMLV016_RS13180.
- H2O + alpha,alpha-Trehalose 6-phosphate → D-Glucose 6-phosphate + D-glucose in the cytosol. trehalose-6-phosphate hydrolase (EC 3.2.1.93), encoded by SPMLV016_RS05150.